Organism: Escherichia coli (strain SMS-3-5 / SECEC)
Category: Metabolite Pathway / Metabolic
Propagated by homology from SMP0631268

## Summary
Phospholipids are membrane components in E. coli. The major phospholipids of E. coli are phosphatidylethanolamine, phosphatidylglycerol, and cardiolipin. All phospholipids contain sn-glycerol-3-phosphate esterified with fatty acids at the sn-1 and sn-2 positions. The reaction starts from a glycerone phosphate (dihydroxyacetone phosphate) produced in glycolysis. The glycerone phosphate is transformed into an sn-glycerol 3-phosphate (glycerol 3 phosphate) by NADPH-driven glycerol-3-phosphate dehydrogenase. sn-Glycerol 3-phosphate is transformed to a 1-acyl-sn-glycerol 3-phosphate (lysophosphatidic acid). This can be achieved by an sn-glycerol-3-phosphate acyltransferase that interacts either with a long-chain acyl-CoA or with an acyl-[acp]. The 1-acyl-sn-glycerol 3-phosphate is transformed into a 1,2-diacyl-sn-glycerol 3-phosphate (phosphatidic acid) through a 1-acylglycerol-3-phosphate O-acyltransferase. This compound is then converted into a CPD-diacylglycerol through a CTP phosphatidate cytididyltransferase. CPD-diacylglycerol can be transformed either into an L-1-phosphatidylserine or an L-1-phosphatidylglycerol-phosphate through a phosphatidylserine synthase or a phosphatidylglycerophosphate synthase, respectively. The L-1-phosphatidylserine transforms into L-1-phosphatidylethanolamine through a phosphatidylserine decarboxylase. On the other hand, L-1-phosphatidylglycerol-phosphate gets transformed into an L-1-phosphatidyl-glycerol through a phosphatidylglycerophosphatase. These 2 products combine to produce a cardiolipin and an ethanolamine. The L-1 phosphatidyl-glycerol can also interact with cardiolipin synthase resulting in a glycerol and a cardiolipin.

## References
PMID 18708504

Pathway: Cardiolipin Biosynthesis CL(10:0/14:0(3-OH)/10:0/14:0(3-OH)) (SMP0668981)